Cardiolipin Biosynthesis CL(18:1(9Z)/16:1(9Z)/16:0/22:5(4Z,7Z,10Z,13Z,16Z)) (SMP0652127)

Organism: Rattus norvegicus
Category: Metabolite Pathway / Metabolic
Propagated by homology from SMP0214245

Description
Cardiolipin (CL) is an important component of the inner mitochondrial membrane where it constitutes about 20% of the total lipid composition. It is essential for the optimal function of numerous enzymes that are involved in mitochondrial energy metabolism (Wikipedia). Cardiolipin biosynthesis occurs mainly in the mitochondria, but there also exists an alternative synthesis route for CDP-diacylglycerol that takes place in the endoplasmic reticulum. This second route may supplement this pathway. All membrane-localized enzymes are coloured dark green in the image. First, dihydroxyacetone phosphate (or glycerone phosphate) from glycolysis is used by the cytosolic enzyme glycerol-3-phosphate dehydrogenase [NAD(+)] to synthesize sn-glycerol 3-phosphate. Second, the mitochondrial outer membrane enzyme glycerol-3-phosphate acyltransferase esterifies an acyl-group to the sn-1 position of sn-glycerol 3-phosphate to form 1-acyl-sn-glycerol 3-phosphate (lysophosphatidic acid or LPA). Third, the enzyme 1-acyl-sn-glycerol-3-phosphate acyltransferase converts LPA into phosphatidic acid (PA or 1,2-diacyl-sn-glycerol 3-phosphate) by esterifying an acyl-group to the sn-2 position of the glycerol backbone. PA is then transferred to the inner mitochondrial membrane to continue cardiolipin synthesis. Fourth, magnesium-dependent phosphatidate cytidylyltransferase catalyzes the conversion of PA into CDP-diacylglycerol. Fifth, CDP-diacylglycerol--glycerol-3-phosphate 3-phosphatidyltransferase synthesizes phosphatidylglycerophosphate (PGP). Sixth, phosphatidylglycerophosphatase and protein-tyrosine phosphatase dephosphorylates PGP to form phosphatidylglycerol (PG). Last, cardiolipin synthase catalyzes the synthesis of cardiolipin by transferring a phosphatidyl group from a second CDP-diacylglycerol to PG. It requires a divalent metal cation cofactor.

References
PMID 15057822, PMID 22673903, PMID 15489334, PMID 15632090